# Biosynthesis of amino acids - Rickettsia typhi B9991CWPP
KEGG pathway rtb01230
Organism: Rickettsia typhi B9991CWPP (Prokaryotes > Bacteria > Alphaproteobacteria > Rickettsia)
Derived from the reference map by orthology, which does not show that the pathway is active here.
Class: Pathway map

Citrate cycle, first carbon oxidation, oxaloacetate => 2-oxoglutarate (module M00010, complete in this genome)
1) Oxaloacetate + Acetyl-CoA => Citrate. Citrate + CoA <=> Acetyl-CoA + H2O + Oxaloacetate (R00351, EC 2.3.3.1). Catalysed by citrate synthase: gltA (RTB9991CWPP_03995).
2) Citrate => Isocitrate. Citrate <=> cis-Aconitate + H2O (R01325, EC 4.2.1.3). Catalysed by aconitate hydratase: RTB9991CWPP_03780. Then: Isocitrate <=> cis-Aconitate + H2O (R01900, EC 4.2.1.3). Catalysed by aconitate hydratase: RTB9991CWPP_03780. Alternatively: Citrate <=> Isocitrate (R01324, EC 4.2.1.3). Catalysed by aconitate hydratase: RTB9991CWPP_03780.
3) Isocitrate => 2-Oxoglutarate. Isocitrate + NADP+ <=> Oxalosuccinate + NADPH + H+ (R01899, EC 1.1.1.42). Catalysed by isocitrate dehydrogenase: RTB9991CWPP_01250. Then: Oxalosuccinate <=> 2-Oxoglutarate + CO2 (R00268, EC 1.1.1.42). Catalysed by isocitrate dehydrogenase: RTB9991CWPP_01250. Alternatively: Isocitrate + NADP+ <=> 2-Oxoglutarate + CO2 + NADPH + H+ (R00267, EC 1.1.1.42). Catalysed by isocitrate dehydrogenase: RTB9991CWPP_01250.

Lysine biosynthesis, succinyl-DAP pathway, aspartate => lysine (module M00016, partly present)
1) L-Aspartate => 4-Phospho-L-aspartate. ATP + L-Aspartate <=> ADP + 4-Phospho-L-aspartate (R00480, EC 2.7.2.4). Catalysed by aspartate kinase: RTB9991CWPP_03550.
2) 4-Phospho-L-aspartate => L-Aspartate 4-semialdehyde. L-Aspartate 4-semialdehyde + Orthophosphate + NADP+ <=> 4-Phospho-L-aspartate + NADPH + H+ (R02291, EC 1.2.1.11). Catalysed by aspartate-semialdehyde dehydrogenase: RTB9991CWPP_01500.
3) L-Aspartate 4-semialdehyde => (2S,4S)-4-Hydroxy-2,3,4,5-tetrahydrodipicolinate. L-Aspartate 4-semialdehyde + Pyruvate <=> (2S,4S)-4-Hydroxy-2,3,4,5-tetrahydrodipicolinate + H2O (R10147, EC 4.3.3.7). Catalysed by 4-hydroxy-tetrahydrodipicolinate synthase: RTB9991CWPP_02055.
4) (2S,4S)-4-Hydroxy-2,3,4,5-tetrahydrodipicolinate => 2,3,4,5-Tetrahydrodipicolinate. 2,3,4,5-Tetrahydrodipicolinate + NAD+ + H2O <=> (2S,4S)-4-Hydroxy-2,3,4,5-tetrahydrodipicolinate + NADH + H+ (R04198, EC 1.17.1.8). Catalysed by 4-hydroxy-tetrahydrodipicolinate reductase: RTB9991CWPP_00675. Alternatively: 2,3,4,5-Tetrahydrodipicolinate + NADP+ + H2O <=> (2S,4S)-4-Hydroxy-2,3,4,5-tetrahydrodipicolinate + NADPH + H+ (R04199, EC 1.17.1.8). Catalysed by 4-hydroxy-tetrahydrodipicolinate reductase: RTB9991CWPP_00675.
5) 2,3,4,5-Tetrahydrodipicolinate => N-Succinyl-2-L-amino-6-oxoheptanedioate. Succinyl-CoA + 2,3,4,5-Tetrahydrodipicolinate + H2O <=> CoA + N-Succinyl-2-L-amino-6-oxoheptanedioate (R04365, EC 2.3.1.117). Catalysed by 2,3,4,5-tetrahydropyridine-2,6-dicarboxylate N-succinyltransferase: dapD (RTB9991CWPP_00905).
6) N-Succinyl-2-L-amino-6-oxoheptanedioate => N-Succinyl-LL-2,6-diaminoheptanedioate. Reaction R04475. No gene is listed for this step.
7) N-Succinyl-LL-2,6-diaminoheptanedioate => LL-2,6-Diaminoheptanedioate. N-Succinyl-LL-2,6-diaminoheptanedioate + H2O <=> Succinate + LL-2,6-Diaminoheptanedioate (R02734, EC 3.5.1.18). Catalysed by succinyl-diaminopimelate desuccinylase: RTB9991CWPP_04150.
8) LL-2,6-Diaminoheptanedioate <=> meso-2,6-Diaminoheptanedioate (R02735, EC 5.1.1.7). Catalysed by diaminopimelate epimerase: dapF (RTB9991CWPP_01985).
9) meso-2,6-Diaminoheptanedioate => L-Lysine. Reaction R00451. No gene is listed for this step.

Further reactions
* 3-Methyl-2-oxobutanoic acid <=> L-Valine. L-Valine + 2-Oxoglutarate <=> 3-Methyl-2-oxobutanoic acid + L-Glutamate (R01214, EC 2.6.1.42). Catalysed by branched-chain amino acid aminotransferase: RTB9991CWPP_02050.
* (S)-3-Methyl-2-oxopentanoic acid <=> L-Isoleucine. L-Isoleucine + 2-Oxoglutarate <=> (S)-3-Methyl-2-oxopentanoic acid + L-Glutamate (R02199, EC 2.6.1.42). Catalysed by branched-chain amino acid aminotransferase: RTB9991CWPP_02050.
* L-Methionine => S-Adenosyl-L-methionine. Orthophosphate + Diphosphate + S-Adenosyl-L-methionine <=> ATP + L-Methionine + H2O (R00177, EC 2.5.1.6). Catalysed by S-adenosylmethionine synthetase: RTB9991CWPP_03675.
* D-Ribulose 5-phosphate <=> D-Ribose 5-phosphate. D-Ribose 5-phosphate <=> D-Ribulose 5-phosphate (R01056, EC 5.3.1.6). Catalysed by ribose 5-phosphate isomerase B: RTB9991CWPP_01415.
* Phenylpyruvate => L-Phenylalanine. L-Phenylalanine + 2-Oxoglutarate <=> Phenylpyruvate + L-Glutamate (R00694, EC 2.6.1.1). Catalysed by aspartate aminotransferase: RTB9991CWPP_00215.
* 3-(4-Hydroxyphenyl)pyruvate => L-Tyrosine. L-Tyrosine + 2-Oxoglutarate <=> 3-(4-Hydroxyphenyl)pyruvate + L-Glutamate (R00734, EC 2.6.1.1). Catalysed by aspartate aminotransferase: RTB9991CWPP_00215.
* L-Aspartate <=> Oxaloacetate. L-Aspartate + 2-Oxoglutarate <=> Oxaloacetate + L-Glutamate (R00355, EC 2.6.1.1). Catalysed by aspartate aminotransferase: RTB9991CWPP_00215.
* L-Glutamate => L-Glutamine. ATP + L-Glutamate + Ammonia <=> ADP + Orthophosphate + L-Glutamine (R00253, EC 6.3.1.2). Catalysed by glutamine synthetase: RTB9991CWPP_02355.
* Glycine <=> L-Serine. 5,10-Methylenetetrahydrofolate + Glycine + H2O <=> Tetrahydrofolate + L-Serine (R00945, EC 2.1.2.1). Catalysed by glycine hydroxymethyltransferase: glyA (RTB9991CWPP_03500).
* L-Leucine <=> 4-Methyl-2-oxopentanoate. L-Leucine + 2-Oxoglutarate <=> 4-Methyl-2-oxopentanoate + L-Glutamate (R01090, EC 2.6.1.42). Catalysed by branched-chain amino acid aminotransferase: RTB9991CWPP_02050.

Modules complete in this genome
* Citrate cycle, first carbon oxidation, oxaloacetate => 2-oxoglutarate (M00010)
